Cholesterol metabolism in Enterococcus faecalis B5076
Subsystem of AGORA2 Enterococcus faecalis B5076, a genome-scale metabolic model of Enterococcus faecalis B5076, version 2.01. It holds 4 reactions and 5 genes.

- Dimethylallyl diphosphate + Isopentenyl diphosphate -> Geranyl diphosphate + Diphosphate in the cytosol. Dimethylallyltranstransferase (EC 2.5.1.1), encoded by unknown gene and SQU_RS08320 and unknown genes.
- Geranyl diphosphate + Isopentenyl diphosphate -> Farnesyl diphosphate + Diphosphate in the cytosol. Geranyltranstransferase (EC 2.5.1.10), encoded by SQU_RS08320 and unknown genes.
- Farnesyl diphosphate + Isopentenyl diphosphate -> 2-trans,6-trans,10-trans-geranylgeranyl diphosphate(3-) + Diphosphate in the cytosol. Farnesyltranstransferase (EC 2.5.1.29), encoded by (SQU_RS13590 or SQU_RS18910) or SQU_RS18905.
- Farnesyl diphosphate + Isopentenyl diphosphate -> Diphosphate + trans,trans,cis-Geranylgeranyl diphosphate in the cytosol. Farnesyltranstransferase (Trans, Trans, Cis-Geranylgeranyl Diphosphate-Generating) (EC 2.5.1.-), encoded by SQU_RS15130.

Genes: SQU_RS08320, SQU_RS13590, SQU_RS18910, SQU_RS18905, SQU_RS15130